Organism: Mus musculus
Category: Metabolic
Propagated by homology from PW035462

Description
A triglyceride (TG, triacylglycerol, TAG, or triacylglyceride) is an ester derived from glycerol and three fatty acids. Triglycerides are the main constituents of body fat in humans and other animals, as well as vegetable fat. They are also present in the blood to enable the bidirectional transference of adipose fat and blood glucose from the liver, and are a major component of human skin oils. (Wikipedia) De novo biosynthesis of triglycerides is also known as the phosphatidic acid pathway, and it is mainly associated with the liver and adipose tissue. All membrane-localized enzymes are coloured dark green in the image. First, dihydroxyacetone phosphate (or glycerone phosphate) from glycolysis is used by the cytosolic enzyme glycerol-3-phosphate dehydrogenase [NAD(+)] to synthesize sn-glycerol 3-phosphate. Second, the mitochondrial outer membrane enzyme glycerol-3-phosphate acyltransferase esterifies an acyl-group to the sn-1 position of sn-glycerol 3-phosphate to form 1-acyl-sn-glycerol 3-phosphate (lysophosphatidic acid or LPA). The next three steps are localized to the endoplasmic reticulum membrane. The enzyme 1-acyl-sn-glycerol-3-phosphate acyltransferase converts LPA into phosphatidic acid (1,2-diacyl-sn-glycerol 3-phosphate) by esterifying an acyl-group to the sn-2 position of the glycerol backbone. Next, magnesium-dependent phosphatidate phosphatase catalyzes the conversion of phosphatidic acid into diacylglycerol. Last, the enzyme diacylglycerol O-acyltransferase synthesizes triacylglycerol from diacylglycerol and a fatty acyl-CoA.

Proteins
Glycerol-3-phosphate dehydrogenase [NAD(+)], cytoplasmic (Gpd1, P13707); Glycerol-3-phosphate dehydrogenase [NAD(+)], cytoplasmic (Gpd1, Q5DTS5); Glycerol-3-phosphate acyltransferase; 1-acyl-sn-glycerol-3-phosphate acyltransferase

Genes in the diagram
Gpam, Agpat1, Lpin1, Dgat1

Metabolites
Arachidonyl-CoA; Coenzyme A; DG(20:2(11Z,14Z)/16:1(9Z)/0:0); Dihydroxyacetone phosphate; Eicosadienoyl-CoA; Glycerol 3-phosphate; Hydrogen Ion; LysoPA(20:2(11Z,14Z)/0:0); NAD; NADH; PA(20:2(11Z,14Z)/16:1(9Z)); Palmitoleyl-CoA; Phosphate; TG(20:2(11Z,14Z)/16:1(9Z)/20:4(5Z,8Z,11Z,14Z)); Water

Reactions among these elements
1. Dihydroxyacetone phosphate + NADH => Glycerol 3-phosphate + NAD; catalyst: Glycerol-3-phosphate dehydrogenase [NAD(+)], cytoplasmic (Gpd1)
2. Eicosadienoyl-CoA + Glycerol 3-phosphate => Coenzyme A + LysoPA(20:2(11Z,14Z)/0:0); catalyst: Glycerol-3-phosphate acyltransferase (Gpam)
3. LysoPA(20:2(11Z,14Z)/0:0) + Palmitoleyl-CoA => Coenzyme A + PA(20:2(11Z,14Z)/16:1(9Z)); catalyst: 1-Acyl-sn-glycerol-3-phosphate acyltransferase
4. PA(20:2(11Z,14Z)/16:1(9Z)) + Water => DG(20:2(11Z,14Z)/16:1(9Z)/0:0) + Phosphate; catalyst: Phosphatidate phosphatase
5. DG(20:2(11Z,14Z)/16:1(9Z)/0:0) + Arachidonyl-CoA => TG(20:2(11Z,14Z)/16:1(9Z)/20:4(5Z,8Z,11Z,14Z)) + Coenzyme A; catalyst: Diacylglycerol O-acyltransferase

Pathway: De Novo Triacylglycerol Biosynthesis TG(20:2(11Z,14Z)/16:1(9Z)/20:4(5Z,8Z,11Z,14Z)) (PW142711)